Organism: Rattus norvegicus
Category: Metabolite Pathway / Metabolic

Description
A triglyceride (TG, triacylglycerol, TAG, or triacylglyceride) is an ester derived from glycerol and three fatty acids. Triglycerides are the main constituents of body fat in humans and other animals, as well as vegetable fat. They are also present in the blood to enable the bidirectional transference of adipose fat and blood glucose from the liver, and are a major component of human skin oils (Wikipedia). De novo biosynthesis of triglycerides is also known as the phosphatidic acid pathway, and it is mainly associated with the liver and adipose tissue. All membrane-localized enzymes are coloured dark green in the image. First, dihydroxyacetone phosphate (or glycerone phosphate) from glycolysis is used by the cytosolic enzyme glycerol-3-phosphate dehydrogenase [NAD(+)] to synthesize sn-glycerol 3-phosphate. Second, the mitochondrial outer membrane enzyme glycerol-3-phosphate acyltransferase esterifies an acyl-group to the sn-1 position of sn-glycerol 3-phosphate to form 1-acyl-sn-glycerol 3-phosphate (lysophosphatidic acid or LPA). The next three steps are localized to the endoplasmic reticulum membrane. The enzyme 1-acyl-sn-glycerol-3-phosphate acyltransferase converts LPA into phosphatidic acid (1,2-diacyl-sn-glycerol 3-phosphate) by esterifying an acyl-group to the sn-2 position of the glycerol backbone. Next, magnesium-dependent phosphatidate phosphatase catalyzes the conversion of phosphatidic acid into diacylglycerol. Last, the enzyme diacylglycerol O-acyltransferase synthesizes triacylglycerol from diacylglycerol and a fatty acyl-CoA.

Proteins
Glycerol-3-phosphate dehydrogenase [NAD(+)] (Gpd1l, D3ZAP9); Glycerol-3-phosphate acyltransferase 2, mitochondrial (Gpat2, D3ZI76); 1-acylglycerol-3-phosphate O-acyltransferase 1; Lipin 2; Diacylglycerol O-acyltransferase 1 (Dgat1, Q9ERM3)

Metabolites
Coenzyme A; DG(10:0/10:0/0:0); Decanoyl-CoA; Dihydroxyacetone phosphate; Glycerol 3-phosphate; Hydrogen Ion; Isoeicosanoyl-CoA; LPA(10:0/0:0); NAD; NADH; PA(10:0/10:0); Phosphate; TG(10:0/10:0/i-20:0); Water

Steps
1. NADH + Dihydroxyacetone phosphate + Hydrogen Ion => NAD + Glycerol 3-phosphate; enzyme: Glycerol-3-phosphate dehydrogenase [NAD(+)], cytoplasmic (Gpd1l)
2. Decanoyl-CoA + Glycerol 3-phosphate => Coenzyme A + LPA(10:0/0:0); enzyme: Glycerol-3-phosphate acyltransferase 2, mitochondrial (Gpat2)
3. Transport: LPA(10:0/0:0) [Mitochondrial Outer Membrane] => LPA(10:0/0:0) [Endoplasmic Reticulum Membrane]
4. LPA(10:0/0:0) + Decanoyl-CoA => Coenzyme A + PA(10:0/10:0); enzyme: 1-acylglycerol-3-phosphate O-acyltransferase 1
5. Water + PA(10:0/10:0) => DG(10:0/10:0/0:0) + Phosphate; enzyme: Lipin 2
6. DG(10:0/10:0/0:0) + Isoeicosanoyl-CoA => Coenzyme A + TG(10:0/10:0/i-20:0); enzyme: Diacylglycerol O-acyltransferase (Dgat1)

Linked pathways
Glycolysis via Dihydroxyacetone phosphate

References
PMID 15057822, PMID 22673903

Pathway: De Novo Triacylglycerol Biosynthesis TG(10:0/10:0/i-20:0) (SMP0104857, PW105898)